Pyrimidine metabolism in Homo sapiens
Subsystem of model_modified (SysBioChalmers/EnzymeConstrained_humanModels), a genome-scale metabolic model of Homo sapiens. It holds 66 reactions and 59 genes.

1. HMR_4030, EC 2.7.4.6
   ADP + CTP ⇌ ATP + CDP  (mitochondria)
   Genes: NME1-NME2 or NME3 or NME4 or NME7 or NME6 or NME1 or NME2
   Evidence: PMID 132087

2. HMR_4670, EC 2.7.4.6
   ADP + dCTP ⇌ ATP + dCDP  (cytosol)
   Genes: NME1-NME2 or NME3 or NME4 or NME7 or NME6 or NME1 or NME2
   Evidence: PMID 11768308, 2546816, 2832402

3. HMR_4512, EC 2.7.4.14
   ADP + dCDP ⇌ ATP + dCMP  (cytosol)
   Genes: CMPK1
   Evidence: PMID 10462544, 11912132

4. HMR_4510, EC 3.1.3.5
   dCMP + H2O → deoxycytidine + Pi  (cytosol)
   Genes: NT5C2 or NT5C3A or NT5C or NT5E or NT5C3B or RBAK
   Evidence: PMID 11690631, 17405878, 6284244, 7999131

5. HMR_4513, EC 2.7.1.74
   ATP + deoxycytidine → ADP + dCMP + H+  (cytosol)
   Genes: DCK
   Evidence: PMID 12036920, 1657002, 213049, 8399394, 9342341, 9593124

6. HMR_4514, EC 3.5.4.14
   deoxycytidine + H2O → deoxyuridine + NH3  (cytosol)
   Genes: CDA

7. HMR_6623, EC 2.7.1.21
   deoxyuridine + dGTP → dGDP + dUMP + H+  (cytosol)
   Genes: TK1
   Evidence: PMID 11812127

8. HMR_4642, EC 3.1.3.-
   dUMP + H2O → deoxyuridine + Pi  (cytosol)
   Genes: NT5C

9. HMR_4644, EC 2.1.1.45
   5,10-methylene-THF + dUMP ⇌ dihydrofolate + dTMP  (cytosol)
   Genes: TYMS
   Evidence: PMID 15375535, 15992031, 34155, 3567221, 8621617

10. HMR_4056, EC 3.1.3.5, 3.1.3.35
   dTMP + H2O → Pi + thymidine  (cytosol)
   Genes: NT5C2 or NT5C3A or NT5C or NT5E or NT5C3B or RBAK
   Evidence: PMID 14235544, 15262124, 15990964

11. HMR_4485, EC 2.4.2.1, 2.4.2.4
   2-deoxy-D-ribose-1-phosphate + thymine ⇌ Pi + thymidine  (cytosol)
   Genes: TYMP or PNP
   Evidence: PMID 15262124, 15990964

12. HMR_4637, EC 2.7.4.12, 2.7.4.9
   ADP + dTDP ⇌ ATP + dTMP  (cytosol)
   Genes: DTYMK
   Evidence: PMID 8845311

13. HMR_4673, EC 2.7.4.6
   ADP + dUTP ⇌ ATP + dUDP  (cytosol)
   Genes: NME1-NME2 or NME3 or NME4 or NME7 or NME6 or NME1 or NME2
   Evidence: PMID 132087

14. HMR_4675, EC 2.7.4.6
   ATP + dUDP → ADP + dUTP  (mitochondria)
   Genes: NME1-NME2 or NME3 or NME4 or NME7 or NME6 or NME1 or NME2
   Evidence: PMID 132087

15. HMR_4643, EC 3.6.1.23, 3.6.1.19
   dUTP + H2O → dUMP + H+ + PPi  (mitochondria)
   Genes: ITPA or DUT
   Evidence: PMID 8631816

16. HMR_6621, EC 1.17.4.1
   dUTP + H2O + oxidized thioredoxin ⇌ thioredoxin + UTP  (mitochondria)
   Genes: (TXN2 or TXN) and RRM2B and RRM1 and RRM2
   Evidence: PMID 6997299, 8483833

17. Ribonucleoside-Diphosphate Reductase (RE0456M), EC 1.17.4.1
   thioredoxin + UTP ⇌ dUTP + H2O + mitooxidized thioredoxin  (mitochondria)
   Evidence: PMID 6997299, 8483833

18. HMR_6615, EC 2.7.4.6
   dADP + dTTP ⇌ dATP + dTDP  (mitochondria)
   Genes: NME1-NME2 or NME3 or NME4 or NME7 or NME6 or NME1 or NME2
   Evidence: PMID 3026468

19. HMR_6612, EC 2.7.4.9
   dADP + dTDP ⇌ dATP + dTMP  (mitochondria)
   Genes: DTYMK
   Evidence: PMID 8024690

20. HMR_4484, EC 3.1.3.5, 3.1.3.35
   dTMP + H2O → Pi + thymidine  (mitochondria)
   Genes: NT5C2 or NT5C3A or NT5C or NT5E or NT5C3B or RBAK
   Evidence: PMID 14235544, 15262124, 15990964

21. DTMP Kinase in Mitochondria (DTMPKm), EC 2.7.4.12, 2.7.4.13, 2.7.4.9
   ATP + dTMP → ADP + dTDP  (mitochondria)
   Genes: DTYMK
   Evidence: PMID 17403938

22. HMR_6616, EC 2.7.4.6
   dADP + dTTP ⇌ dATP + dTDP  (nucleus)
   Genes: NME1-NME2 or NME3 or NME4 or NME7 or NME6 or NME1 or NME2
   Evidence: PMID 3026468

23. HMR_3931, EC 1.8.1.9
   H+ + NADPH + oxidized thioredoxin → NADP+ + thioredoxin  (cytosol)
   Genes: TXNRD2 or TXNRD3 or TXNRD1
   Evidence: PMID 10462449, 11060283, 15110392

24. HMR_4008, EC 2.7.4.14, 2.7.4.4
   ADP + UDP ⇌ ATP + UMP  (cytosol)
   Genes: CMPK1
   Evidence: PMID 10462544, 11912132, 132087, 7581800, 8867780

25. HMR_3970, EC 3.1.3.5
   H2O + UMP → Pi + uridine  (cytosol)
   Genes: NT5C2 or NT5C3A or NT5C or NT5E or NT5C3B

26. HMR_3969, EC 2.7.1.48
   ITP + uridine → H+ + IDP + UMP  (cytosol)
   Genes: UCK1 or UCK2

27. HMR_4579, EC 2.4.2.3
   Pi + uridine ⇌ ribose-1-phosphate + uracil  (cytosol)
   Genes: UPP1
   Evidence: PMID 8339277

28. HMR_4343, EC 2.4.2.9
   PRPP + uracil → PPi + UMP  (cytosol)
   Genes: UPRT

29. HMR_4345, EC 1.3.1.2
   5,6-Dihydrouracil + NADP+ ⇌ H+ + NADPH + uracil  (cytosol)
   Genes: DPYD
   Evidence: PMID 15450176, 8429016

30. HMR_5299, EC 2.7.1.48
   ATP + uridine → ADP + H+ + UMP  (cytosol)
   Genes: UCK1 or UCK2 or UCKL1
   Evidence: PMID 11306702, 9923963

31. HMR_5352, EC 2.7.1.48
   dUTP + uridine → dUDP + H+ + UMP  (cytosol)
   Genes: UCK1 or UCK2 or UCKL1
   Evidence: PMID 11306702, 11494055, 64250, 9923963

32. HMR_4034, EC 6.3.5.5
   2 ATP + glutamine + H2O + HCO3- → 2 ADP + carbamoyl-phosphate + glutamate + 2 H+ + Pi  (cytosol)
   Genes: CAD
   Evidence: PMID 2472341, 29209, 8089153

33. HMR_4050, EC 2.1.3.2
   H+ + N-carbamoyl-L-aspartate + Pi ⇌ aspartate + carbamoyl-phosphate  (cytosol)
   Genes: CAD
   Evidence: PMID 13319326, 29209

34. HMR_4036, EC 4.1.1.23
   H+ + orotidine-5-phosphate → CO2 + UMP  (cytosol)
   Genes: UMPS
   Evidence: PMID 856170, 8631878, 9042911

35. HMR_4059, EC 3.6.1.5, 3.6.1.6
   H2O + UDP → H+ + Pi + UMP  (endoplasmic reticulum)
   Genes: ENTPD1 or ENTPD3 or CANT1 or ENTPD5 or ENTPD4 or ENTPD6
   Evidence: PMID 10858452

36. HMR_4060, EC 3.6.1.5, 3.6.1.6
   H2O + UDP → H+ + Pi + UMP  (extracellular)
   Genes: ENTPD1 or ENTPD3 or CANT1 or ENTPD5 or ENTPD4 or ENTPD6
   Evidence: PMID 10858452

37. HMR_4127, EC 3.6.1.8, 3.6.1.9, 3.6.1.45
   H2O + UDP-glucose → glucose-1-phosphate + 2 H+ + UMP  (cytosol)
   Genes: NUDT14 or ENPP1
   Evidence: PMID 11579996, 11946484, 12429023, 12846830, 1315502, 2822037, 2848456, 3001038, 4403504, 7532398, 7860751, 8001561

38. HMR_4177, EC 3.1.3.5
   CMP + H2O → cytidine + Pi  (cytosol)
   Genes: NT5C2 or NT5C3A or NT5C or NT5E or NT5C3B or RBAK
   Evidence: PMID 7479738

39. HMR_4182, EC 2.7.1.-
   cytidine + GTP → CMP + GDP + H+  (cytosol)
   Genes: FAM20B or FN3KRP or NOL9 or FN3K or FGGY

40. HMR_4580, EC 3.5.4.5
   cytidine + H2O → NH3 + uridine  (cytosol)
   Genes: CDA
   Evidence: PMID 17066440, 17560270, 17640070, 17672864, 18306229

41. HMR_4676, EC 2.7.1.48
   cytidine + dUTP → CMP + dUDP + H+  (cytosol)
   Genes: UCK1 or UCK2 or UCKL1
   Evidence: PMID 11306702, 9923963

42. HMR_4179, EC 3.1.3.5
   CMP + H2O → cytidine + Pi  (extracellular)
   Genes: NT5C2 or NT5C3A or NT5C or NT5E or NT5C3B or RBAK
   Evidence: PMID 7479738

43. HMR_4192, EC 3.6.1.5
   CTP + H2O → CDP + H+ + Pi  (extracellular)
   Genes: ENTPD1 or ENTPD3
   Evidence: PMID 15652174, 16752921, 17095758

44. HMR_4183, EC 3.6.1.5
   CDP + H2O → CMP + H+ + Pi  (extracellular)
   Genes: ENTPD1 or ENTPD3
   Evidence: PMID 15652174, 16752921, 17095758

45. HMR_4210, EC 2.7.1.40
   H+ + PEP + UDP → pyruvate + UTP  (cytosol)
   Genes: PKM
   Evidence: PMID 1009117, 7154942

46. HMR_6627, EC 2.7.1.40
   dTDP + H+ + PEP ⇌ dTTP + pyruvate  (cytosol)
   Genes: PKM
   Evidence: PMID 8967971, 10585400

47. HMR_6614, EC 2.7.4.6
   dADP + dTTP ⇌ dATP + dTDP  (cytosol)
   Genes: NME1-NME2 or NME3 or NME4 or NME7 or NME6 or NME1 or NME2
   Evidence: PMID 3026468

48. HMR_4635, EC 2.7.4.6
   ADP + dTTP ⇌ ATP + dTDP  (cytosol)
   Genes: NME1-NME2 or NME3 or NME4 or NME7 or NME6 or NME1 or NME2
   Evidence: PMID 132087

49. HMR_4006, EC 2.7.4.6
   ADP + UTP ⇌ ATP + UDP  (cytosol)
   Genes: NME1-NME2 or NME3 or NME4 or NME7 or NME6 or NME1 or NME2
   Evidence: PMID 132087

50. HMR_4032, EC 6.3.4.2
   ATP + NH3 + UTP → ADP + CTP + H+ + Pi  (cytosol)
   Genes: CTPS2 or CTPS1
   Evidence: PMID 10064135, 7695960, 8365402, 932036

51. HMR_4028, EC 2.7.4.6
   ADP + CTP ⇌ ATP + CDP  (cytosol)
   Genes: NME1-NME2 or NME3 or NME4 or NME7 or NME6 or NME1 or NME2
   Evidence: PMID 132087

52. HMR_4194, EC 6.3.4.2
   ATP + glutamine + H2O + UTP → ADP + CTP + glutamate + 2 H+ + Pi  (cytosol)
   Genes: CTPS2 or CTPS1
   Evidence: PMID 16820675, 932036

53. HMR_4211, EC 3.6.1.19
   H2O + UTP → H+ + PPi + UMP  (extracellular)
   Genes: ITPA
   Evidence: PMID 15652174, 16752921, 17095758

54. HMR_4346, EC 3.5.2.2
   5,6-Dihydrouracil + H2O → 3-ureidopropionate + H+  (cytosol)
   Genes: DPYSL2 or DPYSL3
   Evidence: PMID 2827580

55. HMR_4470, EC 1.3.1.2
   H+ + NADH + thymine → dihydrothymine + NAD+  (cytosol)
   Genes: DPYD
   Evidence: PMID 1260500, 8615641

56. HMR_4471, EC 1.3.1.2
   H+ + NADH + thymine → dihydrothymine + NAD+  (mitochondria)
   Genes: DPYD
   Evidence: PMID 1260500, 8615641

57. HMR_4472, EC 1.3.1.2
   H+ + NADPH + thymine → dihydrothymine + NADP+  (cytosol)
   Genes: DPYD
   Evidence: PMID 15450176

58. HMR_4577, EC 2.4.2.10
   orotidine-5-phosphate + PPi ⇌ orotate + PRPP  (cytosol)
   Genes: UMPS
   Evidence: PMID 6338005

59. HMR_4575, EC 1.3.5.2, 1.3.1.14
   (S)-dihydroorotate [cytosol] + ubiquinone [mitochondria] ⇌ orotate [cytosol] + ubiquinol [mitochondria]
   Genes: DHODH
   Evidence: PMID 184741, 199900, 216313, 2540819, 3733756, 6186531, 7196415, 8925840, 9179295

60. HMR_4608, EC 3.5.2.3
   (S)-dihydroorotate + H2O ⇌ H+ + N-carbamoyl-L-aspartate  (cytosol)
   Genes: CAD
   Evidence: PMID 2903106, 4831620

61. HMR_6622, EC 1.17.4.1
   thioredoxin + UTP → dUTP + H2O + oxidized thioredoxin  (nucleus)
   Genes: (TXN2 or TXN) and RRM2B and RRM1 and RRM2
   Evidence: PMID 6997299, 8483833

62. HMR_6624, EC 2.7.1.21
   deoxyuridine + dGTP → dGDP + dUMP + H+  (mitochondria)
   Genes: TK2
   Evidence: PMID 11812127

63. HMR_8072
   2-deoxy-D-ribose-1-phosphate + H2O → deoxyribose + Pi  (cytosol)

64. 2-Deoxyguanosine 5-Triphosphate Pyrophosphohydrolase (r0410), EC 3.6.1.19
   H2O + dGTP ⇌ H+ + PPi + dGMP  (extracellular)
   Genes: ITPA
   Evidence: PMID 15652174, 16752921, 17095758

65. DTTP Nucleotidohydrolase (r0497), EC 3.6.1.39
   H2O + dTTP ⇌ H+ + Pi + dTDP  (extracellular)
   Genes: ENTPD1 or ENTPD3
   Evidence: PMID 1320895, 6097526, 6297538

66. DTDP Diphosphohydrolase (r0494), EC 3.6.1.5
   H2O + dTDP ⇌ H+ + Pi + dTMP  (extracellular)
   Genes: ENTPD1 or ENTPD3
   Evidence: PMID 15652174, 16752921, 17095758

Genes: NME1-NME2, NME3, NME4, NME7, NME6, NME1, NME2, TXNRD2, TXNRD3, TXNRD1, UCK1, UCK2, NT5C2, NT5C3A, NT5C, NT5E, NT5C3B, CMPK1, CTPS2, CTPS1, CAD, UMPS, RBAK, ENTPD1, ENTPD3, CANT1, ENTPD5, ENTPD4, ENTPD6, NUDT14, ENPP1, FAM20B, FN3KRP, NOL9, FN3K, FGGY, PKM, ITPA, UPRT, DPYD, DPYSL2, DPYSL3, TYMP, PNP, DCK, CDA, UPP1, DHODH, DTYMK, DUT, TYMS, UCKL1, TXN2, TXN, RRM2B, RRM1, RRM2, TK1, TK2